matlab (sysbiolux/ISB705MetabolicNetworkModeling): Pyrimidine synthesis
Organism: Homo sapiens
21 reactions and 21 genes.

1. Dihydoorotic Acid Dehydrogenase (Quinone 10), EC 1.3.3.1
   Ubiquinone-10 [mitochondrion] + (S)-Dihydroorotate [cytosol] => Ubiquinol-10 [mitochondrion] + Orotate [cytosol]
   Genes: DHODH
   Evidence: PMID 10727948, 9693067
   Note: _06-15-05 - EC 1.3.3.1 IT based on Bader et al, 1998, Prot. Expr. Purif,., 13,414-422  (I guess it is ubiquinone but i am not sure ) (needs FMN as cofactor) v(enzyme is located in inner-membrane of mitochondria, reaction take place in cytosol (Fig. 8 Rawls et al PMID: 10727948 )

2. Orotate Phosphoribosyltransferase, EC 2.4.2.10
   Diphosphate + Orotidine 5'-Phosphate <=> Orotate + 5-Phospho-Alpha-D-Ribose 1-Diphosphate  (cytosol)
   Genes: UMPS
   Evidence: PMID 3279416, 6574608, 6893554, 9042911

3. Uracil Phosphoribosyltransferase, EC 2.4.2.9
   Uracil + 5-Phospho-Alpha-D-Ribose 1-Diphosphate => Diphosphate + Uridine-5'-Monophosphate  (cytosol)
   Genes: UPRT

4. Uridine Kinase (ATP:Uridine), EC 2.7.1.48
   ATP + Uridine => H+ + ADP + Uridine-5'-Monophosphate  (cytosol)
   Genes: UCK2 or UCK1 or UCKL1
   Evidence: PMID 11306702, 12199906, 8812458

5. DTMP Kinase, EC 2.7.4.9
   Deoxyadenosine Triphosphate + Deoxythymidine-5'-Phosphate <=> Deoxyadenosine Diphosphate + Deoxythymidine-5'-Diphosphate  (mitochondrion)
   Evidence: PMID 8024690

6. Nucleoside-Diphosphate Kinase, EC 2.7.4.6
   Deoxyadenosine Triphosphate + Deoxythymidine-5'-Diphosphate <=> Deoxyadenosine Diphosphate + Deoxythymidine-5'-Triphosphate  (mitochondrion)
   Genes: NME4
   Evidence: PMID 3026468

7. Nucleoside-Diphosphate Kinase, EC 2.7.4.6
   Deoxyadenosine Triphosphate + Deoxythymidine-5'-Diphosphate <=> Deoxyadenosine Diphosphate + Deoxythymidine-5'-Triphosphate  (cytosol)
   Evidence: PMID 3026468

8. Pyruvate Kinase, EC 2.7.1.40
   H+ + Phosphoenolpyruvate + Deoxythymidine-5'-Diphosphate <=> Pyruvate + Deoxythymidine-5'-Triphosphate  (cytosol)
   Genes: PKM
   Evidence: PMID 10585400, 8967971

9. Nucleoside-Diphosphate Kinase, EC 2.7.4.6
   Deoxyadenosine Triphosphate + Deoxythymidine-5'-Diphosphate <=> Deoxyadenosine Diphosphate + Deoxythymidine-5'-Triphosphate  (nucleus)
   Genes: NME1 or NME2
   Evidence: PMID 3026468

10. Ribonucleoside-Diphosphate Reductase, EC 1.17.4.1
   Uridine-5'-TrIphosphate + Reduced Thioredoxin <=> H2O + Deoxyuridine-5'-Triphosphate + Oxidized Thioredoxin  (nucleus)
   Genes: RRM2B
   Evidence: PMID 6997299, 8483833

11. Thymidine Kinase, EC 2.7.1.21
   Deoxyguanosine-5'-Triphosphate + Deoxyuridine <=> H+ + Deoxyguanosine-5'-Diphosphate + Deoxyuridine-5'-Monophosphate  (cytosol)
   Evidence: PMID 11812127

12. Thymidine Kinase, EC 2.7.1.21
   Deoxyguanosine-5'-Triphosphate + Deoxyuridine <=> H+ + Deoxyguanosine-5'-Diphosphate + Deoxyuridine-5'-Monophosphate  (mitochondrion)
   Genes: TK2
   Evidence: PMID 11812127

13. DTMP Kinase in Mitochondria, EC 2.7.4.12, 2.7.4.13, 2.7.4.9
   ATP + Deoxythymidine-5'-Phosphate => ADP + Deoxythymidine-5'-Diphosphate  (mitochondrion)
   Genes: DTYMK
   Evidence: PMID 17403938

14. Urik3, EC 2.7.1.48
   Iinosine-5'-Triphosphate + Uridine => H+ + Inosine-5'-Diphosphate + Uridine-5'-Monophosphate  (cytosol)
   Evidence: PMID 22041191
   Note: taken from adipocyte model

15. Carbamoyl-Phosphate Synthase (Glutamine-Hydrolysing), EC 6.3.5.5
   H2O + 2 ATP + Bicarbonate + L-Glutamine => 2 H+ + 2 ADP + Orthophosphate + L-Glutamate + Carbamoyl Phosphate  (cytosol)
   Genes: CAD

16. Aspartate Carbamoyltransferase (Reversible), EC 2.1.3.2
   L-Aspartate + Carbamoyl Phosphate <=> H+ + Orthophosphate + N-Carbamoyl-L-Aspartate  (cytosol)
   Genes: CAD
   Evidence: PMID 2565865, 8619816

17. Dihydroorotase, EC 3.5.2.3
   H2O + (S)-Dihydroorotate <=> H+ + N-Carbamoyl-L-Aspartate  (cytosol)
   Genes: CAD
   Evidence: PMID 2565865, 8619816

18. CTP Synthase (Glutamine), EC 6.3.4.2
   H2O + ATP + L-Glutamine + Uridine-5'-TrIphosphate => 2 H+ + ADP + Orthophosphate + L-Glutamate + Cytidine-5'-Triphosphate  (cytosol)
   Genes: CTPS1 or CTPS2

19. Orotidine-5'-Phosphate Decarboxylase, EC 4.1.1.23
   H+ + Orotidine 5'-Phosphate => CO2 + Uridine-5'-Monophosphate  (cytosol)
   Genes: UMPS
   Evidence: PMID 3279416, 6574608, 6893554, 9042911

20. HMR_4182, EC 2.7.1.-
   GTP + Cytidine => H+ + GDP + Cytidine 5'-Monophosphate  (cytosol)
   Genes: FAM20B or FN3KRP or NOL9 or FN3K or FGGY

21. DCTP Deaminase, EC 3.5.4.13
   H2O + H+ + Deoxycytidine-5'-Triphosphate => Ammonium + Deoxyuridine-5'-Triphosphate  (cytosol)

Genes: CAD, DHODH, UMPS, UCK2, UCK1, UCKL1, NME4, NME1, NME2, RRM2B, TK2, PKM, DTYMK, CTPS1, CTPS2, FAM20B, FN3KRP, NOL9, FN3K, FGGY, UPRT